Starch and sucrose metabolism in Mycoplasmopsis canis PG 14
Subsystem of KBase model GCF_001553195.1, a genome-scale metabolic model of Mycoplasmopsis canis PG 14. It holds 4 reactions and 3 genes.
The model file names no subsystems; reactions are grouped by the subsystem or pathway that their identifiers have in BiGG, VMH, KEGG or MetaCyc, so a group may be only a fragment of its pathway.

1. alpha,alpha-Trehalose:orthophosphate beta-D-glucosyltransferase (rxn01966_c0), EC 2.4.1.64
   Phosphate + TRHL <=> D-Glucose + beta-D-Glucose 1-phosphate  (cytosol)
   Genes: AXW82_RS02390

2. Maltose:phosphate 1-beta-D-glucosyltransferase (rxn01132_c0), EC 2.4.1.8
   Phosphate + Maltose <=> D-Glucose + beta-D-Glucose 1-phosphate  (cytosol)
   Genes: AXW82_RS02390

3. alpha,alpha-Trehalose-6-phosphate phosphoglucohydrolase (rxn00606_c0), EC 3.2.1.122, 3.2.1.93
   H2O + Trehalose 6-phosphate <=> D-Glucose + D-glucose-6-phosphate  (cytosol)
   Genes: AXW82_RS02395

4. beta-D-Glucose 1-phosphate 1,6-phosphomutase (rxn01967_c0), EC 5.4.2.6
   beta-D-Glucose 1-phosphate <=> beta-D-Glucose 6-phosphate  (cytosol)
   Genes: AXW82_RS02385

Genes: AXW82_RS02390, AXW82_RS02385, AXW82_RS02395